Organism: Saccharomyces cerevisiae
Category: Metabolite Pathway / Metabolic

Summary
The biosynthesis of cardiolipin (CL) begins in the endoplasmic reticulum. Glycerone phosphate interacts with an NADPH resulting in the release of NADP and glycerol 3-phosphate. Glycerol 3-phosphate reacts with glycerol-3-phosphate O-acyltransferase resulting in the release of 1-acyl-sn-glycerol 3-phosphate (lysophosphatidic acid or LysoPA). The resulting compound reacts with an acyl-CoA via lysophosphatidate acyltransferase, resulting in the release of a phosphatidic acid (PA or 1,2-diacyl-sn-glycerol 3-phosphate). Phosphatidic acid is transported to the mitochondrial outer membrane. Once in, it gets transported into the mitochondrial inner membrane. The phosphatidic acid reacts with cytidine triphosphate through a phosphatidate cytidyltransferase resulting in the release of a CDP-diacylglycerol (CDP-DG). The resulting compound reacts with a glycerol 3-phosphate through a CDP-diacylglycerol-glycerol-3-phosphate 3-phosphatidyltransferase resulting in the release of cytidine monophosphate and phosphatidylglycerophosphate (PGP). PGP reacts with phosphatidylglycerophosphatase GEP4 resulting in the release of phosphatidylglycerol (PG). PG reacts with a CDP-DG through a cardiolipin synthase resulting in the release of CL and cytidine monophosphate. Cardiolipin remodelling begins with the removal of an acyl chain to form 1-monolysocardiolipin (1-MLCL) via the lipase Cld1p. This is followed by the enzyme Taz1p transferring an acyl chain from a phospholipid (e.g. phosphatidylcholine) to reform cardiolipin.

Reactions
1. Hydrogen Ion + Glycerone phosphate + NADPH => NADP + Glycerol 3-phosphate
2. (2E)-Hexadecenoyl-CoA + Glycerol 3-phosphate => Coenzyme A + 1-palmitoylglycerol 3-phosphate; enzyme: Glycerol-3-phosphate O-acyltransferase (GPT2, SCT1)
3. Palmityl-CoA + 1-palmitoylglycerol 3-phosphate => Coenzyme A + PA(15:1(11Z)/15:1(11Z)); enzyme: oleoyl-CoA: lysophosphatidate acyltransferase (LOA1, ALE1, TGL4, SLC1, TGL5)
4. Transport: PA(15:1(11Z)/15:1(11Z)) [Mitochondrial Outer Membrane] => PA(15:1(11Z)/15:1(11Z)) [Inner Membrane]; transporter: Ups1/Mdm35p heterodimer (UPS1, MDM35)
5. Transport: PA(15:1(11Z)/15:1(11Z)) [Endoplasmic Reticulum] => PA(15:1(11Z)/15:1(11Z)) [Mitochondrial Outer Membrane]; transporter: ERMES COMPLEX (MMM1, MDM12, MDM10, MDM34)
6. Cytidine triphosphate + PA(15:1(11Z)/15:1(11Z)) + Hydrogen Ion => CDP-DG(15:1(11Z)/15:1(11Z)) + Pyrophosphate; enzyme: Phosphatidate cytidylyltransferase (CDS1, TAM41); EC 2.7.7.41
7. CDP-DG(15:1(11Z)/15:1(11Z)) + Glycerol 3-phosphate => Cytidine monophosphate + Hydrogen Ion + PGP(15:1(11Z)/15:1(11Z)); enzyme: CDP-diacylglycerol--glycerol-3-phosphate 3-phosphatidyltransferase (PGS1); EC 2.7.8.5
8. Water + PGP(15:1(11Z)/15:1(11Z)) => PG(15:1(11Z)/15:1(11Z)) + Phosphate; enzyme: Phosphatidylglycerophosphatase GEP4, mitochondrial (GEP4); EC 3.1.3.27
9. PG(15:1(11Z)/15:1(11Z)) + CDP-DG(16:1(11Z)/20:0) => Cytidine monophosphate + Hydrogen Ion + CL(15:1(11Z)/15:1(11Z)/16:1(11Z)/20:0); enzyme: Cardiolipin synthase (CMP-forming) (CRD1); EC 2.7.8.41
10. CL(15:1(11Z)/15:1(11Z)/16:1(11Z)/20:0) => CL(15:1(11Z)/15:1(11Z)/16:1(11Z)/20:0) (the change is not specified)
11. CL(15:1(11Z)/15:1(11Z)/16:1(11Z)/20:0) => 1-MLCL(0:0/16:0/16:0/16:0); enzyme: lipase Cldp1 (CENPK1137D_3078)
12. 1-MLCL(0:0/16:0/16:0/16:0) => 2-MLCL(16:0/16:0/16:0/0:0)
13. 2-MLCL(16:0/16:0/16:0/0:0) => 2-MLCL(16:0/16:0/16:0/0:0) (the change is not specified)
14. 2-MLCL(16:0/16:0/16:0/0:0) => CL(15:1(11Z)/15:1(11Z)/16:1(11Z)/20:0); enzyme: transacylase Taz1p (CENPK1137D_1833)

Proteins
Glycerol-3-phosphate O-acyltransferase 2 (GPT2, P36148); Glycerol-3-phosphate O-acyltransferase 1 (SCT1, P32784); acyl-CoA:lyso-phospholipid acyltransferase (ALE1, Q08548); Probable 1-acyl-sn-glycerol-3-phosphate acyltransferase (SLC1, P33333); Lipase 4 (TGL4, P36165); Lysophosphatidic acid:oleoyl-CoA acyltransferase 1 (LOA1, Q06508); Lipase 5 (TGL5, Q12043); CDP-diacylglycerol--glycerol-3-phosphate 3-phosphatidyltransferase (PGS1, P25578); Phosphatidate cytidylyltransferase, mitochondrial (TAM41, P53230); Phosphatidylglycerophosphatase GEP4, mitochondrial (GEP4, P38812); Protein UPS1, mitochondrial (UPS1, Q05776); Mitochondrial distribution and morphology protein 34 (MDM34, P53083); Phosphatidate cytidylyltransferase (CDS1, P38221); Mitochondrial distribution and morphology protein 35 (MDM35, O60200); Maintenance of mitochondrial morphology protein 1 (MMM1, P41800); Mitochondrial distribution and morphology protein 10 (MDM10, P18409); Mitochondrial distribution and morphology protein 12 (MDM12, Q92328); Cardiolipin synthase (CMP-forming) (CRD1, Q07560); lipase Cldp1 (CENPK1137D_3078, N1P9W4); transacylase Taz1p (CENPK1137D_1833, N1NWI7)

Metabolites
(2E)-Hexadecenoyl-CoA; 1-MLCL(0:0/16:0/16:0/16:0); 1-palmitoylglycerol 3-phosphate; 2-MLCL(16:0/16:0/16:0/0:0); CDP-DG(15:1(11Z)/15:1(11Z)); CDP-DG(16:1(11Z)/20:0); CL(15:1(11Z)/15:1(11Z)/16:1(11Z)/20:0); Coenzyme A; Cytidine monophosphate; Cytidine triphosphate; Glycerol 3-phosphate; Glycerone phosphate; Hydrogen Ion; NADP; NADPH; PA(15:1(11Z)/15:1(11Z)); PG(15:1(11Z)/15:1(11Z)); PGP(15:1(11Z)/15:1(11Z)); Palmityl-CoA; Phosphate; Pyrophosphate; Water

References
PMID 8196651, PMID 7961476, PMID 15210723, PMID 7476212, PMID 8789261, PMID 9169874, PMID 11544256, PMID 8196765, PMID 24374639, PMID 7608137, PMID 1332308, PMID 8972579, PMID 8203164

Pathway: Cardiolipin Biosynthesis CL(15:1(11Z)/15:1(11Z)/16:1(11Z)/20:0) (SMP0010987, PW011845)